AGORA2 Escherichia coli EC1737: Aminosugar metabolism
Organism: Escherichia coli EC1737
18 reactions and 29 genes.

1. N-Acetylneuraminate lyase (ACNML), EC 4.1.3.3
   N-acetylneuraminate → N-acetyl-D-mannosamine + Pyruvate  (cytosol)
   Genes: (WP_000224714.1 or BD82_RS20750) or (WP_000224714.1 or BD82_RS20750)
   Rhea 23299; KEGG R01811; MetaNetX MNXR95296

2. N-Acetyl-D-Mannosamine Kinase (AMANK), EC 2.7.1.60
   N-acetyl-D-mannosamine + ATP → N-acetyl-D-mannosamine 6-phosphate(2-) + ADP + H+  (cytosol)
   Genes: BD82_RS20735 or WP_000209030.1
   Rhea 25256; KEGG R02705; MetaNetX MNXR95805

3. N-acetylmannosamine 6-phosphate epimerase (AMANAPEr), EC 5.1.3.9
   N-acetyl-D-mannosamine 6-phosphate(2-) ⇌ N-acetyl-D-glucosamine 6-phosphate(2-)  (cytosol)
   Genes: BD82_RS20740 or WP_001301938.1
   MetaNetX MNXR81674

4. Phosphoacetylglucosamine Mutase (ACGAMPM), EC 5.4.2.3
   N-acetyl-D-glucosamine 6-phosphate(2-) ⇌ N-Acetyl-D-glucosamine 1-phosphate  (cytosol)
   Genes: WP_000816471.1 or BD82_RS27570
   MetaNetX MNXR95250

5. UDP-N-Acetylglucosamine Diphosphorylase (UAGDP), EC 2.7.7.23
   N-Acetyl-D-glucosamine 1-phosphate + H+ + UTP → Diphosphate + UDP-N-acetyl-alpha-D-glucosamine(2-)  (cytosol)
   Genes: 1005539.3.4542_5_4.peg
   MetaNetX MNXR105033

6. UDP-N-acetylglucosamine 2-epimerase (UAG2E), EC 5.1.3.14
   UDP-N-acetyl-alpha-D-glucosamine(2-) ⇌ UDP-N-acetyl-D-mannosamine  (cytosol)
   Genes: BD82_RS24160
   MetaNetX MNXR55976

7. UDP-N-acetyl-D-mannosamine oxidoreductase (UACMAMO), EC 1.1.1.336
   H2O + 2 NAD+ + UDP-N-acetyl-D-mannosamine → 3 H+ + 2 NADH + UDP-N-acetyl-D-mannosaminouronate  (cytosol)
   Genes: BD82_RS24165 or WP_000006621.1
   MetaNetX MNXR55975

8. UDP-N-acetyl-D-glucosamine 2-epimerase (Hydrolysis) (UAG2EMA), EC 3.2.1.183, 5.1.3.14, 5.1.3.7
   H2O + UDP-N-acetyl-alpha-D-glucosamine(2-) ⇌ N-acetyl-D-mannosamine + H+ + UDP  (cytosol)
   Genes: BD82_RS24160
   KEGG R00414; MetaNetX MNXR105025

9. N-Acetyl-D-mannosamine 6-phosphate hydrolase (AMAPH)
   N-acetyl-D-mannosamine + phosphate ⇌ N-acetyl-D-mannosamine 6-phosphate(2-) + H2O  (cytosol)
   Genes: WP_001302045.1

10. UDP-N-Acetylglucosamine 4-Epimerase (UAG4E), EC 5.1.3.7
   UDP-N-acetyl-alpha-D-glucosamine(2-) ⇌ UDP-N-acetyl-D-galactosamine(2-)  (cytosol)
   Genes: BD82_RS04060 or (BD82_RS04060 or WP_001265448.1 or BD82_RS13985)
   MetaNetX MNXR55978

11. UDP-N-acetylglucosamine acyltransferase (UAGAAT), EC 2.3.1.129
   (R)-3-Hydroxytetradecanoyl-[acyl-carrier protein] + UDP-N-acetyl-alpha-D-glucosamine(2-) ⇌ acyl carrier protein + UDP-3-O-(3-hydroxytetradecanoyl)-N-acetylglucosamine  (cytosol)
   Genes: BD82_RS00980 or WP_000565963.1
   MetaNetX MNXR38095

12. UDP-N-acetylglucosamine 1-carboxyvinyltransferase (EC 2.5.1.7) (UAGCVT_r)
   Phosphoenolpyruvate + UDP-N-acetyl-alpha-D-glucosamine(2-) ⇌ phosphate + UDP-N-acetyl-3-O-(1-carboxyvinyl)-D-glucosamine  (cytosol)
   Genes: BD82_RS20600 or WP_000357265.1
   MetaNetX MNXR55980

13. N-Acetylglucosamine-6-Phosphate Deacetylase (AGDC), EC 3.5.1.25
   N-acetyl-D-glucosamine 6-phosphate(2-) + H2O → Acetate + D-Glucosamine 6-phosphate  (cytosol)
   Genes: WP_000271153.1 or BD82_RS03605 or WP_001301829.1
   Rhea 22939; KEGG R02059; MetaNetX MNXR95528

14. Glucosamine-6-Phosphate Deaminase (G6PDA), EC 3.5.99.6
   D-Glucosamine 6-phosphate + H2O → D-Fructose 6-phosphate + Ammonium  (cytosol)
   Genes: BD82_RS03610 or WP_001237072.1
   Rhea 12175; KEGG R00765; MetaNetX MNXR99905

15. Glutamine-Fructose-6-Phosphate Transaminase (GF6PTA), EC 2.6.1.16
   D-Fructose 6-phosphate + L-glutamine → D-Glucosamine 6-phosphate + L-glutamate  (cytosol)
   Genes: 1005539.3.4541.peg
   MetaNetX MNXR100107

16. Hexosaminidase (AHEXASE3), EC 3.2.1.52
   N,N-diacetylchitobiose + H2O ⇌ 2 N-acetyl-D-glucosamine  (cytosol)
   Genes: WP_000529292.1
   MetaNetX MNXR5635

17. UDPglucosamine 4-epimerase (G4E)
   UDP-glucosamine ⇌ UDP-galactosamine  (cytosol)
   Genes: BD82_RS13985 or WP_001265448.1 or BD82_RS04060

18. Hexokinase (D-Glucosamine:ATP) (HEX10), EC 2.7.1.1, 2.7.1.8
   ATP + D-Glucosamine → ADP + D-Glucosamine 6-phosphate + H+  (cytosol)
   Genes: BD82_RS15110 or WP_001208146.1
   Rhea 10951; KEGG R01961; MetaNetX MNXR100613

Genes: WP_000816471.1, BD82_RS27570, WP_000224714.1, BD82_RS20750, WP_000271153.1, BD82_RS03605, WP_001301829.1, WP_000529292.1, BD82_RS20740, WP_001301938.1, BD82_RS20735, WP_000209030.1, WP_001302045.1, BD82_RS13985, WP_001265448.1, BD82_RS04060, BD82_RS03610, WP_001237072.1, 1005539.3.4541.peg, BD82_RS15110, WP_001208146.1, BD82_RS24165, WP_000006621.1, BD82_RS24160, BD82_RS00980, WP_000565963.1, BD82_RS20600, WP_000357265.1, 1005539.3.4542_5_4.peg